lane821s003040_bin.1.o (franciscozorrilla/soil_auxo): Nucleotides and nucleic acids
Organism: an organism or community that the file does not name
10 reactions and 2 genes.
The model file names no subsystems; reactions are grouped by the subsystem or pathway that their identifiers have in BiGG, VMH, KEGG or MetaCyc, so a group may be only a fragment of its pathway.

- 3 AMP + H2O <=> Adenosine + Phosphate in the cytosol. 3  nucleotidase  3  AMP (EC 3.1.3.6), encoded by k141_77_flag_0_multi_884_8666_len_159126_22.
- 3 UMP + H2O <=> Phosphate + Uridine in the cytosol. 3  nucleotidase  3  UMP (EC 3.1.3.6), encoded by k141_77_flag_0_multi_884_8666_len_159126_22.
- 3 CMP + H2O <=> Cytidine + Phosphate in the cytosol. 3  nucleotidase  3  cMP (EC 3.1.3.6), encoded by k141_77_flag_0_multi_884_8666_len_159126_22.
- Guanosine 3 phosphate + H2O <=> Guanosine + Phosphate in the cytosol. 3  nucleotidase  guanosine 3  phosphate (EC 3.1.3.6), encoded by k141_77_flag_0_multi_884_8666_len_159126_22.
- GTP + NAD+ => GDP + H+ + NADP+ in the cytosol. NAD kinase  GTP (EC 2.7.1.23), encoded by k141_131_flag_0_multi_1027_4769_len_394750_93.
- DATP + NAD+ => DADP + H+ + NADP+ in the cytosol. NAD kinase  dATP (EC 2.7.1.23), encoded by k141_131_flag_0_multi_1027_4769_len_394750_93.
- DGTP + NAD+ => DGDP + H+ + NADP+ in the cytosol. NAD kinase  dGTP (EC 2.7.1.23), encoded by k141_131_flag_0_multi_1027_4769_len_394750_93.
- DCTP + NAD+ => DCDP + H+ + NADP+ in the cytosol. NAD kinase  dCTP (EC 2.7.1.23), encoded by k141_131_flag_0_multi_1027_4769_len_394750_93.
- DTTP + NAD+ => DTDP + H+ + NADP+ in the cytosol. NAD kinase  dTTP (EC 2.7.1.23), encoded by k141_131_flag_0_multi_1027_4769_len_394750_93.
- 2 H2O + O2 + Urate => Allantoin + CO2 + Hydrogen peroxide in the cytosol. Uricase (EC 1.7.3.3), no gene assigned.